Terpenoid backbone biosynthesis in Staphylococcus aureus subsp. aureus 71193
Subsystem of Path2Models BMID000000142609, a genome-scale metabolic model of Staphylococcus aureus subsp. aureus 71193. It holds 15 reactions and 14 genes.
The model assigns no subsystems; reactions are grouped by the KEGG pathway of their KEGG reaction, so a group may be only a fragment of its pathway. Arrows are two-way because the pipeline did not curate directions.

1. acetyl-CoA:acetoacetyl-CoA C-acetyltransferase (thioester-hydrolysing, carboxymethyl-forming) (MNXR2982_i), EC 2.3.3.10, 4.1.3.5
   H(+) + CoA + (3S)-3-hydroxy-3-methylglutaryl-CoA(5-) <-> acetoacetyl-CoA(4-) + H2O + acetyl-CoA(4-)  (intracellular)
   Genes: ST398NM01_2596
   KEGG R01978

2. Acetyl-CoA:acetyl-CoA C-acetyltransferase (MNXR341_i), EC 2.3.1.16, 2.3.1.9
   CoA + acetoacetyl-CoA(4-) <-> 2 acetyl-CoA(4-)  (intracellular)
   Genes: ST398NM01_0434 or ST398NM01_0650
   KEGG R00238

3. ATP:4-(Cytidine 5'-diphospho)-2-C-methyl-D-erythritol 2-phosphotransferase (MNXR1102_i), EC 2.7.1.148
   H(+) + 4-CDP-2-C-methyl-D-erythritol 2-phosphate + ADP <-> 4-CDP-2-C-methyl-D-erythritol(2-) + ATP  (intracellular)
   Genes: ST398NM01_0561
   KEGG R05634

4. CTP: 2-C-Methyl-D-erythritol 4-phosphate cytidylyltransferase (MNXR3483_i), EC 2.7.7.60
   H(+) + diphosphate(3-) + 4-CDP-2-C-methyl-D-erythritol(2-) <-> H(+) + 2-C-methyl-D-erythritol 4-phosphate(2-) + CTP(3-)  (intracellular)
   Genes: ST398NM01_0263 or ST398NM01_0268
   KEGG R05633

5. (R)-Mevalonate:NAD+ oxidoreductase (CoA-acetylating) (MNXR14942_i), EC 1.1.1.88
   2 H(+) + 2 NADH(2-) + (3S)-3-hydroxy-3-methylglutaryl-CoA(5-) <-> CoA + (R)-mevalonate + 2 NAD(+)  (intracellular)
   Genes: ST398NM01_2595
   KEGG R02081

6. ATP:(R)-mevalonate 5-phosphotransferase (MNXR3507_i), EC 2.7.1.36
   H(+) + (R)-5-phosphonatomevalonate(3-) + ADP <-> ATP + (R)-mevalonate  (intracellular)
   Genes: ST398NM01_0664
   KEGG R02245

7. (R)-Mevalonate:NADP+ oxidoreductase (CoA acylating) (MNXR2981_i), EC 1.1.1.34
   2 H(+) + (3S)-3-hydroxy-3-methylglutaryl-CoA(5-) + 2 NADPH <-> CoA + (R)-mevalonate + 2 NADP(+)  (intracellular)
   Genes: ST398NM01_2595
   KEGG R02082

8. Isopentenyl-diphosphate delta3-delta2-isomerase (MNXR55657_i), EC 5.3.3.2
   Dimethylallyl diphosphate <-> Isopentenyl diphosphate  (intracellular)
   Genes: ST398NM01_2398
   KEGG R01123

9. ATP:(R)-5-diphosphomevalonate carboxy-lyase (adding ATP; isopentenyl-diphosphate-forming) (MNXR55296_i), EC 4.1.1.33
   H(+) + CO(2) + ADP + Isopentenyl diphosphate + phosphate <-> ATP + (R)-Mevalonate-5-diphosphate  (intracellular)
   Genes: ST398NM01_0665
   KEGG R01121

10. ATP:(R)-5-phosphomevalonate phosphotransferase (MNXR55839_i), EC 2.7.4.2
   (R)-Mevalonate-5-diphosphate + ADP <-> H(+) + ATP + (R)-5-phosphonatomevalonate(3-)  (intracellular)
   Genes: ST398NM01_0666
   KEGG R03245

11. GPPSYN-RXN (MNXR55238_i), EC 2.5.1.1, 2.5.1.10, 2.5.1.29
   Dimethylallyl diphosphate + Isopentenyl diphosphate <-> Geranyl diphosphate + diphosphate(3-)  (intracellular)
   Genes: ST398NM01_1587
   KEGG R01658

12. Geranyl-diphosphate:isopentenyl-diphosphate geranyltrans-transferase (MNXR55607_i), EC 2.5.1.1, 2.5.1.10, 2.5.1.29
   Geranyl diphosphate + Isopentenyl diphosphate <-> diphosphate(3-) + Farnesyl diphosphate  (intracellular)
   Genes: ST398NM01_1587
   KEGG R02003

13. (2E,6E)-farnesyl-diphosphate:isopentenyl-diphosphate cistransferase (adding 8 isopentenyl units) (MNXR55990_i), EC 2.5.1.31
   Farnesyl diphosphate + 8 Isopentenyl diphosphate <-> 8 diphosphate(3-) + Undecaprenyl diphosphate  (intracellular)
   Genes: ST398NM01_1262
   KEGG R06447

14. trans,trans-Farnesyl-diphosphate:isopentenyl-diphosphate farnesyltranstransferase (MNXR55435_i), EC 2.5.1.29
   Farnesyl diphosphate + Isopentenyl diphosphate <-> diphosphate(3-) + Geranylgeranyl diphosphate  (intracellular)
   Genes: ST398NM01_1587
   KEGG R02061

15. (2E,6E)-farnesyl-diphosphate:isopentenyl-diphosphate farnesyltranstransferase (adding 4 isopentenyl units) (MNXR57009_i), EC 2.5.1.30
   Farnesyl diphosphate + 4 Isopentenyl diphosphate <-> 4 diphosphate(3-) + all-trans-Heptaprenyl diphosphate  (intracellular)
   Genes: ST398NM01_1468
   KEGG R09247